SRR9274739.asm1 (Gibbons-Lab/2021_microbiome_course_data), a genome-scale metabolic model of an organism or community that the file does not name: subsystems with one or two reactions
The model file names no subsystems; reactions are grouped by the subsystem or pathway that their identifiers have in BiGG, VMH, KEGG or MetaCyc, so a group may be only a fragment of its pathway.

Alternate Carbon
- H+ + L-Lactaldehyde + NADPH <=> 1,3-Propanediol + NADP+ in the cytosol. 1,3-propanediol dehydrogenase, encoded by k141_2_45.

Pantothenate and CoA biosynthesis
- 2-Dehydropantoate <=> 3-Methyl-2-oxobutanoate + Formaldehyde in the cytosol. 2-dehydropantoate formaldehyde-lyase (3-methyl-2-oxobutanoate-forming) (EC 2.1.2.11, 4.1.2.12), encoded by k141_16_70.
- Beta-Alanine + ATP + (R)-Pantoate => AMP + H+ + (R)-Pantothenate + Diphosphate in the cytosol. Pantoate---beta-alanine ligase (EC 6.3.2.1), encoded by k141_28_16.

Ubiquinone and other terpenoid-quinone biosynthesis
- 2-Oxoglutarate + H+ + Isochorismate <=> 2-Succinyl-6-hydroxy-2,4-cyclohexadiene-1-carboxylate + CO2 + Pyruvate in the cytosol. 2 succinyl 6 hydroxy 2 4 cyclohexadiene 1 carboxylate synthase (EC 2.2.1.9, 2.5.1.64, 4.1.1.71, 4.1.3.-, 4.2.99.20), encoded by k141_27_35.
- All-trans-Heptaprenyl diphosphate + Isopentenyl diphosphate => All-trans-Octaprenyl diphosphate + Diphosphate in the cytosol. R05611, no gene assigned.

Benzoate degradation
- CoA + 3-Oxoadipyl-CoA => Acetyl-CoA + Succinyl-CoA in the cytosol. 3-oxoadipyl-CoA thiolase (EC 2.3.1.16, 2.3.1.174), no gene assigned.
- 4-Carboxymuconolactone + H+ => 5-Oxo-4,5-dihydrofuran-2-acetate + CO2 in the cytosol. 4 carboxymuconolactone decarboxylase (EC 4.1.1.44), encoded by k141_120_167.

Urea cycle and metabolism of amino groups
- 4-Aminobutanal + H2O + NADP+ <=> 4-Aminobutanoate + 2 H+ + NADPH in the cytosol. 4-Aminobutyraldehyde:NAD+ oxidoreductase (EC 1.2.1.3), encoded by k141_151_38.

Aromatic Acid Breakdown
- 4-Hydroxyphenylacetaldehyde + H2O + NAD+ <=> 4-Hydroxyphenylacetate + 2 H+ + NADH in the cytosol. Aldehyde dehydrogenase  4 hydroxyphenylacetaldehyde  NAD (EC 1.2.1.53), encoded by k141_0_30.
- 5-Carboxy-2-oxohept-3-enedioate + H+ => 2-Hydroxyhepta-2-4-dienedioate + CO2 in the cytosol. OPET decarboxylase, encoded by k141_158_55.

Cofactor and Prosthetic Group Biosynthesis, Thiamine Metabolism
- 4-Hydroxy-benzyl alcohol + NAD+ <=> 4-Hydroxybenzaldehyde + H+ + NADH in the cytosol. 4 hydroxy benzyl alcohol dehydrogenase, no gene assigned.

PHB byosynthesis
- Acetoacetyl-CoA + H+ + NADPH <=> (R)-3-Hydroxybutyryl-CoA + NADP+ in the cytosol. Acetoacetyl CoA reductase (EC 1.1.1.36), encoded by k141_64_34.

Pentose and glucuronate interconversions
- Alpha-L-Arabinan (3 subunits) + 2 H2O => 3 L-Arabinose in the extracellular space. Alpha-N-arabinofuranosidase, encoded by k141_5_218.

Alternate Carbon, Butanediol Metabolism
- R Acetoin + CoA + NAD+ => Acetaldehyde + Acetyl-CoA + H+ + NADH in the cytosol. Acetoin dehydrogenase, encoded by k141_49_12.

Vitamins & Cofactor Biosynthesis
- Adenosyl cobinamide + H2O <=> Adenosyl-cobyric acid + 1-Aminopropan-2-ol in the cytosol. MNXR85327 (EC 3.5.1.90), no gene assigned.

aminophosphonate metabolism
- 2-Aminoethylphosphonate + Pyruvate => Phosphonoacetaldehyde + L-Alanine + H+ in the cytosol. 2 aminoethylphosphonate pyruvate transaminase (EC 2.6.1.37), encoded by k141_79_37.
- Phosphonoacetaldehyde + H2O => Acetaldehyde + Phosphate in the cytosol. Phosphonoacetaldehyde hydrolase (EC 3.11.1.1), encoded by k141_79_37 or k141_79_38.

Phosphonate and phosphinate metabolism
- 2-Aminoethylphosphonate + Pyruvate <=> L-Alanine + Phosphonoacetaldehyde + H+ in the cytosol. 2 aminoethylphosphonate pyruvate transaminase, encoded by k141_79_37.
- H2O + Phosphonoacetaldehyde => Acetaldehyde + Phosphate in the cytosol. Phosphonoacetaldehyde hydrolase, encoded by k141_79_38.

Coenzymes and prosthetic groups
- 5-amino-1-(5-phospho-D-ribosyl)imidazole + H2O => 4-Amino-5-hydroxymethyl-2-methylpyrimidine + Glycolaldehyde + 0.5 O2 + Phosphate in the cytosol. 4 amino 5 hydroxymethyl 2 methylpyrimidine synthetase, encoded by k141_154_10.
- Dethiobiotin + 2 Sulfur => Biotin + Hydrogen sulfide in the cytosol. Biotin synthase (EC 2.8.1.6), encoded by k141_16_40.

Amino acid metabolism: Cysteine and Methionine metabolism
- O Acetyl L homoserine + Hydrogen sulfide => Acetate + L-Homocysteine + H+ in the cytosol. O-aceytlhomoserine thiol lyase, encoded by k141_16_106.

Purine metabolism (De novo)
- 5-amino-1-(5-phospho-D-ribosyl)imidazole + ATP + CO2 + H2O => 5-amino-1-(5-phospho-D-ribosyl)imidazole-4-carboxylate + ADP + 2 H+ + Phosphate in the cytosol. Phosphoribosylaminoimidazole carboxylase  ATP dependent, encoded by k141_42_28.
- ATP + Glycine + 5-Phospho-beta-D-ribosylamine <=> ADP + N1-(5-Phospho-D-ribosyl)glycinamide + H+ + Phosphate in the cytosol. Phosphoribosylamine---glycine ligase (EC 6.3.4.13), encoded by k141_4_24.

IMP Biosynthesis
- 5-amino-1-(5-phospho-D-ribosyl)imidazole + CO2 <=> 5-amino-1-(5-phospho-D-ribosyl)imidazole-4-carboxylate + H+ in the cytosol. Phosphoribosylaminoimidazole carboxylase (EC 4.1.1.21), encoded by k141_42_28 or (k141_16_46 and k141_42_28).

Glycerolipid metabolism
- D-Glyceraldehyde + H+ + NADPH <=> Glycerol + NADP+ in the cytosol. Alcohol dehydrogenase  glycerol  NADP (EC 1.1.1.2, 1.1.1.21, 1.1.1.372, 1.1.1.72), encoded by k141_117_1 or k141_165_25.
- D-Glyceraldehyde + H2O + NAD+ => (R)-Glycerate + 2 H+ + NADH in the cytosol. D-Glyceraldehyde dehydrogenase (EC 1.2.1.3), encoded by k141_151_38.

1 2 Propanediol Catabolism
- H+ + NADH + Propanal <=> NAD+ + 1-Propanol in the cytosol. Alcohol dehydrogenase Propanal (EC 1.1.1.1, 1.1.1.2, 1.1.1.202, 1.1.1.21, 1.1.1.51), encoded by k141_129_4 or k141_165_25.

Tryptophan metabolism
- H2O + Indole 3 acetaldehyde + NAD+ => 2 H+ + Indole 3 acetate + NADH in the cytosol. Aldehyde dehydrogenase (indole-3-acetaldehyde, NAD) (EC 1.2.1.3), encoded by k141_0_30 or k141_151_38.
- 2-Oxoglutarate + L-Tryptophan <=> L-Glutamate + Indolepyruvate in the cytosol. Tryptophan transaminase (EC 2.6.1.27), encoded by k141_44_14 or k141_5_25.

Lysine degradation
- H2O + (S)-Methylmalonate semialdehyde + NAD+ <=> 2 H+ + Methylmalonate + NADH in the cytosol. ALDH_1, no gene assigned.

beta-Alanine metabolism
- L-Carnosine + H2O => Beta-Alanine + L-Histidine in the cytosol. Nalpha-(beta-alanyl)-L-histidine hydrolase IR, encoded by k141_27_90.
- Beta-Alanine + Pyruvate <=> L-Alanine + Malonate semialdehyde in the cytosol. B alanine pyruvate aminotransferase (EC 2.6.1.18), encoded by k141_16_39.

Alanine, aspartate and glutamate metabolism
- L-Aspartate + H+ => L-Alanine + CO2 in the cytosol. Aspartate 4-decarboxylase (EC 4.1.1.12), encoded by k141_120_108.

Nicotinate and nicotinamide metabolism
- L-Aspartate + NAD+ => 2 H+ + Iminoaspartate + NADH in the cytosol. L-aspartate oxidase (EC 1.4.1.21), encoded by k141_100_34 or k141_49_15.
- L-Aspartate + NADP+ => 2 H+ + Iminoaspartate + NADPH in the cytosol. L-aspartate oxidase (EC 1.4.1.21), encoded by k141_100_34 or k141_49_15.

arsenate detoxification II
- Arsenate + Reduced thioredoxin + 2 H+ => Arsenite + H2O + Oxidized thioredoxin in the cytosol. Arsenate reductase (thioredoxin) (EC 1.20.4.1, 1.20.4.4), encoded by k141_78_23.

Cell Envelope Biosynthesis, Cellulose Metabolism
- Cellobiose + H2O => 2 D-Glucose in the periplasm. Beta glucosidase  periplasmic, encoded by k141_88_15.

Other function
- Choline + FAD => Betaine aldehyde + FADH2 in the cytosol. Choline dehydrogenase  FAD dependent (EC 1.1.99.1), encoded by k141_165_25.

Aromatic Compounds Degradation, Phenylacetyl CoA Catabolom
- 2 Ferricytochrome c C42H52FeN8O6S2 [cytosol] + Reduced pyrroloquinoline-quinone [periplasm] => 2 Ferrocytochrome c C42H53FeN8O6S2 [cytosol] + Pyrroloquinoline-quinone [periplasm]. Cytochrome c reductase  pqq dependent, no gene assigned.
- Phenylethyl alcohol + Pyrroloquinoline-quinone + H+ => Phenylacetaldehyde + Reduced pyrroloquinoline-quinone in the periplasm. PhenylethylalcoholPQQ oxidoreductase, encoded by k141_33_57.

Alternate Carbon and Nitrogen source, D Amino acids Metabolism
- FAD + H2O + D-Methionine => 2-keto-4-methylthiobutyrate + FADH2 + Ammonium in the cytosol. D Amino acid dehydrogenase  D met, no gene assigned.

Alternate Carbon and Nitrogen source, Ectoine Metabolism
- L-2,4-Diaminobutanoate + 2-Oxoglutarate + H+ <=> L-Aspartate 4-semialdehyde + L-Glutamate in the cytosol. DABA aminotransferase, no gene assigned.

Pyrimidine Biosynthesis
- NADH + Orotate + H+ => (S)-Dihydroorotate + NAD+ in the cytosol. Dihydoorotic acid dehydrogenase (EC 1.3.1.14), encoded by k141_154_111.

Alternate Carbon, Ascorbate and Aldarate Metabolism
- 2 5 Dioxopentanoate + H2O + NADP+ <=> 2-Oxoglutarate + 2 H+ + NADPH in the cytosol. Ketoglutarate semialdehyde dehydrogenase, no gene assigned.

Methionine Salvage
- 2,3-diketo-5-methylthio-1-phosphopentane + H2O => 1,2-Dihydroxy-5-(methylthio)pent-1-en-3-one + Phosphate in the cytosol. Enolase-phosphatase E1 (EC 3.1.3.77), no gene assigned.

Energy Metabolism
- FADH2 + Menaquinone 8 => FAD + Menaquinol 8 in the cytosol. Menaquinone:FAD oxidoreductase, encoded by k141_143_32 or (k141_143_31 and k141_143_32).

Methane metabolism
- Formate + NAD+ => CO2 + NADH in the cytosol. Formate dehydrogenase (EC 1.2.1.2), encoded by k141_151_38 or k141_31_11.

Phosphate and sulfur
- Flavin mononucleotide reduced C17H21N4O9P + Hexanesulfonate + O2 => FMN C17H19N4O9P + H2O + H+ + Hexanal + Sulfite in the cytosol. FMN dependent monooxygenase  hexanesulfonate, no gene assigned.
- Flavin mononucleotide reduced C17H21N4O9P + O2 + Taurine => Aminoacetaldehyde C2H5NO + FMN C17H19N4O9P + H2O + H+ + Sulfite in the cytosol. FMN dependent monooxygenase  taurine, no gene assigned.

Oxidoreduction of electron transfer metabolites
- Oxidized ferredoxin + Hydrogen => Reduced ferredoxin + 2 H+ in the cytosol. FNRR3, encoded by k141_40_4.
- 4.5 H+ [cytosol] + NADH [cytosol] + Ubiquinone-8 [cytosol] => 3.5 H+ [extracellular space] + NAD+ [cytosol] + Ubiquinol-8 [cytosol]. NADH dehydrogenase (ubiquinone-8 & 3.5 protons) (EC 1.6.5.3), encoded by k141_33_61.

Cholesterol metabolism
- Farnesyl diphosphate + Isopentenyl diphosphate => Geranylgeranyl diphosphate + Diphosphate in the cytosol. Farnesyltranstransferase (EC 2.5.1.29), encoded by k141_117_10 or k141_142_65 or k141_49_107.
- Acetoacetyl-CoA + Acetyl-CoA + H2O => CoA + H+ + Hydroxymethylglutaryl CoA in the cytosol. Hydroxymethylglutaryl CoA synthase (EC 2.3.3.10), no gene assigned.

Vitamin B12 and protoheme metabolism
- Adenosyl cobinamide + GTP <=> Adenosyl cobinamide phosphate + GDP + H+ in the cytosol. GDOCBIK, encoded by k141_57_10.

Putative Transporters
- D-Glucarate [extracellular space] + H+ [extracellular space] => D-Glucarate [cytosol] + H+ [cytosol]. D-glucarate transport via proton symport, reversible, encoded by k141_151_33.
- 4-Aminobutanoate [cytosol] + L-Glutamate [extracellular space] <=> 4-Aminobutanoate [extracellular space] + L-Glutamate [cytosol]. 4-aminobutyrate/glutamate antiport, encoded by k141_5_60.

Glucan Metabolism
- Beta-1,3/1,4-glucan (Barley, n=4, Glc beta1->3,4 Glc) + 3 H2O => 4 D-Glucose in the cytosol. Glucan hydrolysis by beta-1,4- and beta-1,3 glucosidase, encoded by k141_1_41 or k141_88_15.
- Beta-1,3/1,4-glucan (Barley, n=6, Glc beta1->3,4 Glc) + 5 H2O => 6 D-Glucose in the cytosol. Glucan hydrolysis by beta-1,4- and beta-1,3 glucosidase, encoded by k141_1_41 or k141_88_15.

Photorespiration/Glyoxylate Degredation
- Glyoxylate + H+ + NADH + Ammonium => Glycine + H2O + NAD+ in the cytosol. Gylcine dehydrogenase (deamidating), encoded by k141_152_31.

Calvin cycle/Pentose phosphate pathway
- (R)-S-Lactoylglutathione <=> Reduced glutathione + Methylglyoxal in the cytosol. Glyoxalase I; Ni-dependent (EC 4.4.1.5), no gene assigned.

Glutathione metabolism
- 2 Reduced glutathione + Hydrogen peroxide => Oxidized glutathione + 2 H2O in the extracellular space. Glutathione peroxidase (EC 1.11.1.9), encoded by k141_154_36.
- 2 Reduced glutathione + Hydrogen peroxide => Oxidized glutathione + 2 H2O in the cytosol. Glutathione peridoxase (EC 1.11.1.9), encoded by k141_154_36 or k141_45_9.

Phenylacetyl-CoA pathway
- (3S)-3-Hydroxyadipyl-CoA => Hydrogen + 3-Oxoadipyl-CoA in the cytosol. 3-hydroxyadipyl-CoA dehydrogenase, encoded by k141_27_36.

Nitrite metabolism
- 2 H+ + Hydroxylamine + NADH <=> H2O + NAD+ + Ammonium in the cytosol. Hydroxylamine reductase (EC 1.7.1.10, 1.7.99.1), encoded by k141_79_14.
- Nitrate + Reduced thioredoxin => H2O + Nitrite + Oxidized thioredoxin in the cytosol. NTRARz, encoded by k141_45_9.

Teichoic acid biosynthesis
- All trans Hexaprenyl diphosphate + Isopentenyl diphosphate => All-trans-Heptaprenyl diphosphate + Diphosphate in the cytosol. Trans-hexaprenyltranstransferase (EC 2.5.1.-), encoded by k141_49_107.

Tyrosine metabolism
- 2-Hydroxyhepta-2-4-dienedioate <=> 2-Oxohept-3-ene-1,7-dioate in the cytosol. 2-hydroxyhepta-2,4-diene-1,7-dioate isomerase, encoded by k141_158_55.
- 2-Oxohept-3-ene-1,7-dioate + H2O => 2,4-Dihydroxyhept-2-enedioate in the cytosol. 2-oxo-hept-3-ene-1,7-dioate hydratase (EC 4.2.1.-), no gene assigned.

Sulfite metabolism
- Mercaptopyruvate + Sulfite => Pyruvate + Thiosulfate in the cytosol. 3-Mercaptopyruvate:Cyanide Sulfurtransferase, no gene assigned.

Citrate cycle (TCA cycle)
- Isocitrate + NAD+ <=> 2-Oxoglutarate + CO2 + NADH in the cytosol. Isocitrate dehydrogenase (NAD) (EC 1.1.1.286, 1.1.1.41), encoded by k141_142_44.

Fatty acid elongation
- Acetyl-CoA + 20 H+ + 7 Malonyl CoA + 14 NADPH => 7 CO2 + 8 CoA + 6 H2O + Hexadecanoate (n-C16:0) + 14 NADP+ in the cytosol. B-ketoacyl synthetase (palmitate, n-C16:0) (EC 2.3.1.41, 2.3.1.85), encoded by (k141_163_23 and k141_33_3) or (k141_163_23 and k141_5_152 and k141_64_34) or (k141_100_8 and k141_163_23 and k141_33_3 and k141_5_152 and k141_64_34).

Channel-type facilitator
- H+ [extracellular space] + Potassium [cytosol] => H+ [cytosol] + Potassium [extracellular space]. Potassium transport out via proton antiport, encoded by k141_151_69.
- Zinc [extracellular space] => Zinc [cytosol]. Cation Diffusion Facilitator (Cdf) Tcdb:2.A.4.2.3, encoded by k141_16_115 or k141_31_3 or k141_45_10 or k141_4_16.

Laminarine Metabolism
- H2O + Laminaribiose => 2 D-Glucose in the cytosol. Laminaribiase, encoded by k141_88_15.

Membrane Metabolism
- ATP + (R)-3-Hydroxybutanoate + 2 L-Lysine + 2 NADP+ + 3.5 O2 + Octanoyl-CoA (n-C8:0CoA) + Salicylate + L-Serine => ADP + Carboxymycobactin T (R=8 carbon, final carbon is carboxyl group) + CO2 + CoA + 5 H2O + 2 H+ + 2 NADPH + Phosphate in the cytosol. MCBTS3, encoded by k141_5_152.

Photosynthesis
- H+ + NADPH + 0.5 O2 => H2O + NADP+ in the cytosol. Mehler reaction (EC 1.6.3.2), encoded by k141_142_5.

Cofactor and Prosthetic Group Biosynthesis, Terpenoid backbone biosynthesis
- 2-C-methyl-D-erythritol 4-phosphate + CTP + H+ => 4-(cytidine 5'-diphospho)-2-C-methyl-D-erythritol + Diphosphate in the cytosol. 2-C-methyl-D-erythritol 4-phosphate cytidylyltransferase, encoded by k141_39_32.

Cell Wall/Membrane/Envelope Metabolism
- H2O + 1D-myo-Inositol 1-phosphate => Myo-Inositol + Phosphate in the cytosol. Myo-inositol 1-phosphatase, encoded by k141_154_94.
- Phosphoenolpyruvate + UDP-N-acetyl-D-glucosamine => Phosphate + UDP-N-acetyl-3-O-(1-carboxyvinyl)-D-glucosamine in the cytosol. UDP-N-acetylglucosamine 1-carboxyvinyltransferase, encoded by k141_158_44.

Inositol Metabolism
- CoA + Malonate semialdehyde + NAD+ => Acetyl-CoA + CO2 + NADH in the cytosol. Methylmalonate-semialdehyde dehydrogenase (malonic semialdehyde) (EC 1.2.1.18, 1.2.1.27), encoded by k141_0_30.

Mannitol Metabolism
- D-Mannitol + NAD+ => D-Fructose + H+ + NADH in the cytosol. Mannitol dehydrogenase (fructose) (EC 1.1.1.11, 1.1.1.67), no gene assigned.
- D-Mannitol + NAD+ <=> H+ + D-Mannose + NADH in the cytosol. Mannitol dehydrogenase (EC 1.1.1.255), no gene assigned.

Cofactor biosynthesis: Folate biosynthesis
- 2 H+ + 5,10-Methylenetetrahydrofolate + NADPH => 5-Methyltetrahydrofolate + NADP+ in the cytosol. 5, 10 methylenetetrahydrofolate reductase NADPH (EC 1.5.1.20), encoded by k141_107_15 or k141_137_10.

Respiratory chain
- 3 H+ [cytosol] + Menaquinone 6 [cytosol] + NADPH [cytosol] => 2 H+ [extracellular space] + Menaquinol 6 [cytosol] + NADP+ [cytosol]. NDH 1, encoded by k141_151_62 and k141_151_63 and k141_151_64 and k141_151_65 and k141_151_69 and k141_151_71.

Other
- H+ + Ammonia <=> Ammonium in the cytosol. Ammomnium proton dissociation, spontaneous (no gene).

Biomass and maintenance functions
- ATP + H2O => ADP + H+ + Phosphate in the cytosol. Nucleoside-triphosphatase (ATP) (EC 3.6.1.15, 3.6.1.3, 3.6.1.5, 3.6.1.8, 3.6.3.1, 3.6.3.10, 3.6.3.11, 3.6.3.12, 3.6.3.14, 3.6.3.15, 3.6.3.16, 3.6.3.17, 3.6.3.18, 3.6.3.19, 3.6.3.2, 3.6.3.20, 3.6.3.21, 3.6.3.22, 3.6.3.23, 3.6.3.24, 3.6.3.25, 3.6.3.26, 3.6.3.27, 3.6.3.28, 3.6.3.29, 3.6.3.3, 3.6.3.30, 3.6.3.31, 3.6.3.32, 3.6.3.33, 3.6.3.34, 3.6.3.35, 3.6.3.36, 3.6.3.37, 3.6.3.38, 3.6.3.39, 3.6.3.4, 3.6.3.40, 3.6.3.41, 3.6.3.42, 3.6.3.43, 3.6.3.44, 3.6.3.46, 3.6.3.47, 3.6.3.48, 3.6.3.49, 3.6.3.5, 3.6.3.50, 3.6.3.51, 3.6.3.52, 3.6.3.53, 3.6.3.54, 3.6.3.6, 3.6.3.7, 3.6.3.8, 3.6.3.9, 3.6.4.1, 3.6.4.10, 3.6.4.11, 3.6.4.12, 3.6.4.13, 3.6.4.2, 3.6.4.3, 3.6.4.4, 3.6.4.5, 3.6.4.6, 3.6.4.7, 3.6.4.8, 3.6.4.9), encoded by k141_128_61 or k141_27_77.
- ATP + H2O => ADP + H+ + Phosphate in the cytosol. ATP maintenance requirement (EC 3.6.1.15, 3.6.1.3, 3.6.1.5), no gene assigned.

Porphyrin and chlorophyll metabolism
- Dihydrosirohydrochlorin + NADP+ => H+ + NADPH + Sirohydrochlorin in the cytosol. PC2DHG, encoded by k141_139_10.

Glycolysis
- CoA + FMN C17H19N4O9P + H+ + Pyruvate => Acetyl-CoA + CO2 + Reduced FMN in the cytosol. PDH2, no gene assigned.

Gluconeogenesis
- S-Acetyldihydrolipoamide + CoA <=> Acetyl-CoA + Dihydrolipoamide in the cytosol. Pyruvate dehydrogenase (dihydrolipoamide) reversible (EC 2.3.1.12, 2.3.1.168), no gene assigned.

Vitamin B6 metabolism
- Pyridoxamine + Pyruvate <=> L-Alanine + Pyridoxal in the cytosol. Pyridoxamine-pyruvic transaminase, no gene assigned.
- H+ + NADPH + Pyridoxal => NADP+ + Pyridoxine in the cytosol. Pyridoxine:NADP+ 4-oxidoreductase (EC 1.1.1.65), encoded by k141_41_17.

Phenylalanine metabolism
- H2O + O2 + Phenethylamine => Hydrogen peroxide + Ammonium + Phenylacetaldehyde in the cytosol. Phenethylamine oxidase (EC 1.4.3.21, 1.4.3.22, 1.4.3.4, 1.4.3.6), no gene assigned.

Glyoxylate Biosynthesis
- L 1 Pyrroline 3 hydroxy 5 carboxylate + H2O + H+ <=> L 4 Hydroxyglutamate semialdehyde in the cytosol. PHCHGS, no gene assigned.

Inorganic polyphosphates metabolism
- 47 GDP + Polyphosphate 50 => 47 GTP + Inorganic triphosphate in the cytosol. Polyphosphate utilization  GDP dependent, encoded by k141_143_6.
- 47 ATP + Inorganic triphosphate <=> 47 ADP + Polyphosphate 50 in the cytosol. Polyphosphate kinase  PolyP synthesis, encoded by k141_143_6.

CoA Biosynthesis
- D-4'-Phosphopantothenate + ATP + L-Cysteine => N-((R)-4-Phosphopantothenoyl)-L-cysteine + AMP + H+ + Diphosphate in the cytosol. 4'-Phosphopantothenate:L-cysteine ligase (EC 6.3.2.5), encoded by k141_28_7.

Translation
- Alpha-D-Ribose 5-phosphate + Uracil => H2O + Pseudouridine 5 phosphate in the cytosol. Pseudouridylate synthase, encoded by k141_1_82.

ROS Detoxification
- 2 H+ + 2 Superoxide anion => Hydrogen peroxide + O2 in the cytosol. Superoxide dismutase (EC 1.15.1.1), encoded by k141_154_14.

Glycogen and sucrose metabolism
- D-Fructose 6-phosphate + UDPglucose => H+ + Sucrose 6-phosphate + UDP in the cytosol. Sucrose phosphate synthase (EC 2.4.1.14), encoded by k141_5_144.

FUM transport
- Fumarate [extracellular space] + Succinate [cytosol] <=> Fumarate [cytosol] + Succinate [extracellular space]. Succinate:fumarate antiporter, encoded by k141_16_28.

Thiamin Biosynthesis
- L-Cysteine + 1-deoxy-D-xylulose + L-Tyrosine => 4-Hydroxy-benzyl alcohol + 4-Methyl-5-(2-hydroxyethyl)-thiazole + CO2 + H2O + 2 H+ + Ammonium + Pyruvate in the cytosol. THZSN, encoded by k141_154_6.

Aminosugar metabolism
- H2O + UDP-N-acetyl-D-glucosamine <=> N-Acetyl-D-mannosamine + H+ + UDP in the cytosol. UDP-N-acetyl-D-glucosamine 2-epimerase (Hydrolysis) (EC 3.2.1.183, 5.1.3.14, 5.1.3.7), encoded by k141_154_71 or k141_27_51 or k141_5_206.
- UDP-N-acetyl-D-glucosamine <=> UDP-N-acetyl-D-galactosamine in the cytosol. UDP-N-acetylglucosamine 4-epimerase (EC 5.1.3.2, 5.1.3.7), encoded by k141_27_51 or k141_5_42.